Citrate cycle (TCA cycle) in Gardnerella vaginalis
Subsystem of 2702.475 (emmamglass/bacterialvaginosis_interactions), a genome-scale metabolic model of Gardnerella vaginalis. It holds 3 reactions and 4 genes.
The model file names no subsystems; reactions are grouped by the subsystem or pathway that their identifiers have in BiGG, VMH, KEGG or MetaCyc, so a group may be only a fragment of its pathway.
Identifiers like gva:HMPREF0424_0867 are KEGG genes, often of other species, which seem to stand in for this genome's matching genes.

reaction | equation | compartment | EC | gene rule | PMID
rxn30643_c: Complex_II | Q + Succinate <-> QH2 + Fumarate | cytosol | 1.3.5.1 | gva:HMPREF0424_0867 or gva:HMPREF0424_0636 | -
rxn33856_c: Fumarate Hydratase | L-Malate <-> H2O + Fumarate | cytosol | 4.2.1.2 | ccv:CCV52592_0433 | -
rxn34245_c: Malate Dehydrogenase (Nad) | NAD + L-Malate <-> NADH + Oxaloacetate + H+ | cytosol | 1.1.1.299, 1.1.1.37 | gva:HMPREF0424_0584 | -

Genes: gva:HMPREF0424_0867, gva:HMPREF0424_0636, ccv:CCV52592_0433, gva:HMPREF0424_0584